Pathway: Biosynthesis of various plant secondary metabolites - Mycobacterium tuberculosis Beijing/NITR203
KEGG pathway mtj00999
Organism: Mycobacterium tuberculosis Beijing/NITR203 (Prokaryotes > Bacteria > Actinomycetota > Mycobacterium)
Derived from the reference map by orthology, which does not show that the pathway is active here.
Class: Metabolism > Biosynthesis of other secondary metabolites

[Reactions]
  L-Methionine => S-Adenosyl-L-methionine. Orthophosphate + Diphosphate + S-Adenosyl-L-methionine <=> ATP + L-Methionine + H2O (R00177, EC 2.5.1.6). Catalysed by S-adenosylmethionine synthetase: J112_07500.
  cis-beta-D-Glucosyl-2-hydroxycinnamate => cis-2-Hydroxycinnamate. cis-beta-D-Glucosyl-2-hydroxycinnamate + H2O <=> cis-2-Hydroxycinnamate + D-Glucose (R04998, EC 3.2.1.21). Catalysed by beta-glucosidase: J112_01025.

[Compounds on the reference map, across all species]
S-Adenosyl-L-methionine; Acetyl-CoA; Oxaloacetate; L-Aspartate; L-Methionine; Phosphoenolpyruvate; L-Tryptophan; L-Phenylalanine; L-Tyrosine; Malonyl-CoA; Anthranilate; Agmatine; p-Coumaroyl-CoA; Chorismate; Prephenate; Caffeoyl-CoA; Geranylgeranyl diphosphate; Feruloyl-CoA; trans-Cinnamate; trans,trans-Farnesyl diphosphate; Indole; Shikimate; Coniferyl alcohol; Squalene; Bergaptol; Xanthotoxol; (S)-2,3-Epoxysqualene; 1-O-Galloyl-beta-D-glucose; 3-(2-Hydroxyphenyl)propanoate; Gallate; Scopolin; Bergapten; Scopoletin; trans-2-Hydroxycinnamate; Xanthotoxin; Isopimpinellin; Dihydrocoumarin; 3-Dehydroshikimate; 5-Hydroxyxanthotoxin; Indoleglycerol phosphate; p-Coumaroylagmatine; Pentagalloylglucose; DIMBOA-glucoside; trans-beta-D-Glucosyl-2-hydroxycinnamate; Nicotianamine; (+)-Pinoresinol; cis-2-Hydroxycinnamate; cis-beta-D-Glucosyl-2-hydroxycinnamate; Coumarin; Zeaxanthin; Dronabinol; Cannabidiol; Gramine; Hordatine A; Hordatine B; Crocetin; Crocin; beta-Amyrin; Echinocystic acid; Ginsenoside Rg1; Quillaic acid; Angelicin; Esculetin; Fraxetin; Marmesin; Psoralen; Scoparone; Umbelliferone; Deoxypodophyllotoxin; Dihydroanhydropodorhizol; Lariciresinol; Matairesinol; Cannabidiolic acid; Podophyllotoxin; 3-Hydroxyindolin-2-one; Indolin-2-one; 2'-Deoxymugineic acid; 3''-Deamino-3''-oxonicotianamine; Mugineic acid; 3-Epihydroxymugineic acid; 3-Epihydroxy-2'-deoxymugineic acid; HBOA; DIBOA; DIBOA-glucoside; Picrocrocin; Safranal; Oleanolic acid; trans-Crocetin (beta-D-glucosyl) (beta-D-gentibiosyl) ester; TRIBOA-glucoside; Isoscopoletin; Osthenol; Demethylsuberosin; Secoisolariciresinol; Feruloylagmatine; (+)-Columbianetin; Crocetin dialdehyde; (3S)-3-Hydroxycyclocitral; Dammarenediol-II; beta-D-Glucosyl crocetin; Bis(beta-D-glucosyl) crocetin; beta-D-Gentiobiosyl crocetin; Cannabigerolate; 3,5,7-Trioxododecanoyl-CoA; 2,4-Dihydroxy-6-pentylbenzoate; (-)-Lariciresinol; (-)-Pinoresinol; (+)-Secoisolariciresinol; Ginsenoside Rb1; Protopanaxadiol; Protopanaxatriol; Ginsenoside Rd; Ginsenoside Rg3; Ginsenoside F2; Ginsenoside F1; beta-Citraurin; Bursehernin; (-)-5'-Demethylyatein; Pluviatolide; 6-Hydroxyferuloyl-CoA; 3-(Aminomethyl)indole; (1H-Indol-3-yl)-N-methylmethanamine; Delta9-Tetrahydrocannabinolate; Sideretin; 2,4-Dihydroxycinnamoyl-CoA; Ginsenoside C-K; (20S)-Ginsenoside Rh2; Ginsenoside Rh1; Bergamottin; Epoxybergamottin; 6',7'-Dihydroxybergamottin; 3,5-Dehydroshikimate; 5,8-Dihydroxypsoralen; 8-Hydroxybergapten; 6,7,8-Trihydroxycoumarin; Quillaic acid 3-O-beta-D-glucuronide; Quillaic acid 3-O-beta-D-galactosyl-1,2-beta-D-glucuronide; Quillaic acid 3-O-beta-D-xylosyl-1,3-(beta-D-galactosyl-1,2)-beta-D-glucuronide; Quillaic acid 3-O-alpha-L-rhamnosyl-1,3-(beta-D-galactosyl-1,2)-beta-D-glucuronide; Quillaic acid 3-O-beta-D-xylosyl-1,3-(beta-D-galactosyl-1,2)-beta-D-glucuronide-28-O-beta-D-fucoside; Quillaic acid 3-O-alpha-L-rhamnosyl-1,3-(beta-D-galactosyl-1,2)-beta-D-glucuronide-28-O-beta-D-fucoside; Quillaic acid 3-O-beta-D-xylosyl-1,3-(beta-D-galactosyl-1,2)-beta-D-glucuronide-28-O-alpha-L-rhamnosyl-1,2-beta-D-fucoside; Quillaic acid 3-O-alpha-L-rhamnosyl-1,3-(beta-D-galactosyl-1,2)-beta-D-glucuronide-28-O-alpha-L-rhamnosyl-1,2-beta-D-fucoside; Quillaic acid 3-O-beta-D-xylosyl-1,3-(beta-D-galactosyl-1,2)-beta-D-glucuronide-28-O-beta-D-xylosyl-1,4-alpha-L-rhamnosyl-1,2-beta-D-fucoside; Quillaic acid 3-O-alpha-L-rhamnosyl-1,3-(beta-D-galactosyl-1,2)-beta-D-glucuronide-28-O-beta-D-xylosyl-1,4-alpha-L-rhamnosyl-1,2-beta-D-fucoside; Quillaic acid 3-O-beta-D-xylosyl-1,3-(beta-D-galactosyl-1,2)-beta-D-glucuronide-28-O-beta-D-xylosyl-1,3-beta-D-xylosyl-1,4-alpha-L-rhamnosyl-1,2-beta-D-fucoside; Quillaic acid 3-O-alpha-L-rhamnosyl-1,3-(beta-D-galactosyl-1,2)-beta-D-glucuronide-28-O-beta-D-xylosyl-1,3-beta-D-xylosyl-1,4-alpha-L-rhamnosyl-1,2-beta-D-fucoside; Quillaic acid 3-O-beta-D-xylosyl-1,3-(beta-D-galactosyl-1,2)-beta-D-glucuronide-28-O-beta-D-apiosyl-1,3-beta-D-xylosyl-1,4-alpha-L-rhamnosyl-1,2-beta-D-fucoside; Quillaic acid 3-O-alpha-L-rhamnosyl-1,3-(beta-D-galactosyl-1,2)-beta-D-glucuronide-28-O-beta-D-apiosyl-1,3-beta-D-xylosyl-1,4-alpha-L-rhamnosyl-1,2-beta-D-fucoside; Quillaic acid 3-O-beta-D-xylosyl-1,3-(beta-D-galactosyl-1,2)-beta-D-glucuronide 28-O-beta-D-apiosyl-1,3-beta-D-xylosyl-1,4-(beta-D-glucosyl-1,3)-alpha-L-rhamnosyl-1,2-(alpha-L-rhamnosyl-1,3)-4-O-acetyl-beta-D-fucoside

[Related pathways]
  Glycolysis / Gluconeogenesis; Citrate cycle (TCA cycle); Cysteine and methionine metabolism; Phenylalanine, tyrosine and tryptophan biosynthesis; Terpenoid backbone biosynthesis
